palmitoleate biosynthesis I (from (5Z)-dodec-5-enoate) in Prevotella sp.
Subsystem of Prevotella_sp._TF2-5_[PrespTF25_FD]-draft (thh32/MiMiC2), a genome-scale metabolic model of Prevotella sp.. It holds 30 reactions and 3 genes.

reaction | equation | compartment | EC | gene rule | PMID
rxn05336_c0: (3R)-3-Hydroxypalmitoyl-[acyl-carrier-protein]:NADP+ oxidoreductase | NADP + R-3-hydroxypalmitoyl-acyl-carrierprotein- <-> H+ + NADPH + 3-oxohexadecanoyl-acp | cytosol | 1.1.1.100 | scaffold00006_197374_196649 | -
rxn05337_c0: (3R)-3-Hydroxyhexanoyl-[acyl-carrier-protein]:NADP+ oxidoreductase | NADP + D-3-Hydroxyhexanoyl-[acp] <-> H+ + NADPH + 3-Oxohexanoyl-[acp] | cytosol | 1.1.1.100 | scaffold00006_197374_196649 | -
rxn05339_c0: (3R)-3-Hydroxybutanoyl-[acyl-carrier protein]:NADP+ oxidoreductase | NADP + (R)-3-Hydroxybutanoyl-[acyl-carrier protein] <-> H+ + NADPH + Acetoacetyl-ACP | cytosol | 1.1.1.100 | scaffold00006_197374_196649 | -
rxn05340_c0: (3R)-3-Hydroxydodecanoyl-[acyl-carrier-protein]:NADP+ oxidoreductase | NADP + D-3-Hydroxydodecanoyl-[acp] <-> H+ + NADPH + 3-oxododecanoyl-acp | cytosol | 1.1.1.100 | scaffold00006_197374_196649 | -
rxn05341_c0: (3R)-3-Hydroxyoctanoyl-[acyl-carrier-protein]:NADP+ oxidoreductase | NADP + (R)-3-Hydroxyoctanoyl-[acyl-carrier protein] <-> H+ + NADPH + 3-oxooctanoyl-acp | cytosol | 1.1.1.100 | scaffold00006_197374_196649 | -
rxn05342_c0: (3R)-3-Hydroxytetradecanoyl-[acyl-carrier-protein]:NADP+ oxidoreductase | NADP + HMA <-> H+ + NADPH + 3-oxotetradecanoyl-acp | cytosol | 1.1.1.100 | scaffold00006_197374_196649 | -
rxn05343_c0: Octanoyl-[acyl-carrier protein]:malonyl-[acyl-carrier-protein] C-acyltransferase (decarboxylating) | H+ + Octanoyl-ACP + Malonyl-acyl-carrierprotein- -> CO2 + 3-oxodecanoyl-acp + ACP | cytosol | 2.3.1.179, 2.3.1.41 | scaffold00003_2455_3417 or scaffold00005_161952_163208 | -
rxn05338_c0: (3R)-3-Hydroxydecanoyl-[acyl-carrier-protein]:NADP+ oxidoreductase | H+ + NADPH + 3-oxodecanoyl-acp -> NADP + (R)-3-Hydroxydecanoyl-[acyl-carrier protein] | cytosol | 1.1.1.100 | scaffold00006_197374_196649 | -
rxn05344_c0: Tetradecanoyl-[acyl-carrier protein]:malonyl-[acyl-carrier-protein] C-acyltransferase (decarboxylating) | H+ + Malonyl-acyl-carrierprotein- + Myristoyl-ACP -> CO2 + 3-oxohexadecanoyl-acp + ACP | cytosol | 2.3.1.179, 2.3.1.41 | scaffold00003_2455_3417 or scaffold00005_161952_163208 | -
rxn05345_c0: dodecanoyl-[acyl-carrier-protein]:malonyl-[acyl-carrier-protein] C-acyltransferase (decarboxylating) | H+ + Malonyl-acyl-carrierprotein- + Dodecanoyl-ACP -> CO2 + 3-oxotetradecanoyl-acp + ACP | cytosol | 2.3.1.179, 2.3.1.41 | scaffold00003_2455_3417 or scaffold00005_161952_163208 | -
rxn05346_c0: butyryl-[acyl-carrier protein]:malonyl-[acyl-carrier-protein] C-acyltransferase (decarboxylating) | H+ + Malonyl-acyl-carrierprotein- + Butyryl-ACP -> CO2 + 3-Oxohexanoyl-[acp] + ACP | cytosol | 2.3.1.179, 2.3.1.41 | scaffold00003_2455_3417 or scaffold00005_161952_163208 | -
rxn05348_c0: Decanoyl-[acyl-carrier protein]:malonyl-[acyl-carrier-protein] C-acyltransferase (decarboxylating) | H+ + Malonyl-acyl-carrierprotein- + Decanoyl-ACP -> CO2 + 3-oxododecanoyl-acp + ACP | cytosol | 2.3.1.179, 2.3.1.41 | scaffold00003_2455_3417 or scaffold00005_161952_163208 | -
rxn05350_c0: hexanoyl-[acyl-carrier protein]:malonyl-[acyl-carrier-protein] C-acyltransferase (decarboxylating) | H+ + Malonyl-acyl-carrierprotein- + Hexanoyl-ACP -> CO2 + 3-oxooctanoyl-acp + ACP | cytosol | 2.3.1.179, 2.3.1.41 | scaffold00003_2455_3417 or scaffold00005_161952_163208 | -
rxn07997_c0: 3-oxoacyl-[acyl-carrier-protein] synthase (n-C12:1) | H+ + Malonyl-acyl-carrierprotein- + cis-dec-3-enoyl-[acyl-carrier protein] -> CO2 + ACP + 3-oxo-cis-dodec-5-enoyl-[acyl-carrier protein] | cytosol | 2.3.1.179, 2.3.1.41 | scaffold00005_161952_163208 | -
rxn07987_c0: 3-oxoacyl-[acyl-carrier-protein] reductase (n-C12:1) | H+ + NADPH + 3-oxo-cis-dodec-5-enoyl-[acyl-carrier protein] <-> NADP + (R)-3-hydroxy-cis-dodec-5-enoyl-[acyl-carrier protein] | cytosol | 1.1.1.100 | scaffold00006_197374_196649 | -
rxn07998_c0: 3-oxoacyl-[acyl-carrier-protein] synthase (n-C14:1) | H+ + Malonyl-acyl-carrierprotein- + cis-dodec-5-enoyl-[acyl-carrier protein] -> CO2 + ACP + 3-oxo-cis-myristol-7-eoyl-[acyl-carrier protein] | cytosol | 2.3.1.179, 2.3.1.41 | scaffold00005_161952_163208 | -
rxn07989_c0: 3-oxoacyl-[acyl-carrier-protein] reductase (n-C14:1) | H+ + NADPH + 3-oxo-cis-myristol-7-eoyl-[acyl-carrier protein] <-> NADP + (R)-3-hydroxy-cis-myristol-7-eoyl-[acyl-carrier protein] | cytosol | 1.1.1.100 | scaffold00006_197374_196649 | -
rxn08000_c0: 3-oxoacyl-[acyl-carrier-protein] synthase (n-C16:1) | H+ + Malonyl-acyl-carrierprotein- + Tetradecenoyl-ACP -> CO2 + ACP + 3-oxo-cis-palm-9-eoyl-[acyl-carrier protein] | cytosol | 2.3.1.179, 2.3.1.41 | scaffold00005_161952_163208 | -
rxn07991_c0: 3-oxoacyl-[acyl-carrier-protein] reductase (n-C16:1) | H+ + NADPH + 3-oxo-cis-palm-9-eoyl-[acyl-carrier protein] <-> NADP + (R)-3-hydroxy-cis-palm-9-eoyl-[acyl-carrier protein] | cytosol | 1.1.1.100 | scaffold00006_197374_196649 | -
rxn08001_c0: 3-oxoacyl-[acyl-carrier-protein] synthase (n-C18:0) | H+ + Malonyl-acyl-carrierprotein- + Palmitoyl-ACP -> CO2 + ACP + 3-Oxooctadecanoyl-[acyl-carrier protein] | cytosol | 2.3.1.179, 2.3.1.41 | scaffold00005_161952_163208 | -
rxn07992_c0: 3-oxoacyl-[acyl-carrier-protein] reductase (n-C18:0) | H+ + NADPH + 3-Oxooctadecanoyl-[acyl-carrier protein] <-> NADP + R-3-Hydroxyoctadecanoyl-acyl-carrierprotein- | cytosol | 1.1.1.100 | scaffold00006_197374_196649 | -
rxn08002_c0: 3-oxoacyl-[acyl-carrier-protein] synthase (n-C18:1) | H+ + Malonyl-acyl-carrierprotein- + Hexadecenoyl-ACP -> CO2 + ACP + 3-oxo-cis-vacc-11-enoyl-[acyl-carrier protein] | cytosol | 2.3.1.179, 2.3.1.41 | scaffold00005_161952_163208 | -
rxn07993_c0: 3-oxoacyl-[acyl-carrier-protein] reductase (n-C18:1) | H+ + NADPH + 3-oxo-cis-vacc-11-enoyl-[acyl-carrier protein] <-> NADP + (R)-3-hydroxy-cis-vacc-11-enoyl-[acyl-carrier protein] | cytosol | 1.1.1.100 | scaffold00006_197374_196649 | -
rxn13667_c0: b-ketoacyl synthetase (Iso-C14:0) | 12 H+ + 8 NADPH + 4 Malonyl-acyl-carrierprotein- + Iso-C6:0 ACP -> 4 CO2 + 4 H2O + 8 NADP + 4 ACP + Iso-C14:0 ACP | cytosol | 2.3.1.179, 2.3.1.41 | scaffold00005_161952_163208 | -
rxn13668_c0: b-ketoacyl synthetase (Iso-C15:0) | 12 H+ + 8 NADPH + 4 Malonyl-acyl-carrierprotein- + Iso-C7:0 ACP -> 4 CO2 + 4 H2O + 8 NADP + 4 ACP + iso-C15:0 ACP | cytosol | 2.3.1.179, 2.3.1.41 | scaffold00005_161952_163208 | -
rxn13669_c0: b-ketoacyl synthetase (C15:0) | 15 H+ + 10 NADPH + 5 Malonyl-acyl-carrierprotein- + Fatty Acid (n-C5:0 ACP) -> 5 CO2 + 5 H2O + 10 NADP + 5 ACP + pentadecanoyl-ACP (n-C15:0ACP) | cytosol | 2.3.1.179, 2.3.1.41 | scaffold00005_161952_163208 | -
rxn13671_c0: b-ketoacyl synthetase (Iso-C16:0) | 15 H+ + 10 NADPH + 5 Malonyl-acyl-carrierprotein- + Iso-C6:0 ACP -> 5 CO2 + 5 H2O + 10 NADP + 5 ACP + Iso-C16:0 ACP | cytosol | 2.3.1.179, 2.3.1.41 | scaffold00005_161952_163208 | -
rxn13673_c0: b-ketoacyl synthetase (C17:0) | 18 H+ + 12 NADPH + 6 Malonyl-acyl-carrierprotein- + Fatty Acid (n-C5:0 ACP) -> 6 CO2 + 6 H2O + 12 NADP + 6 ACP + heptadecanoyl-ACP (n-C17:0ACP) | cytosol | 2.3.1.179, 2.3.1.41 | scaffold00005_161952_163208 | -
rxn27984_c0: MALONYL-ACPDECARBOX-RXN | H+ + Malonyl-acyl-carrierprotein- -> CO2 + Acetyl-ACP | cytosol | 2.3.1.179, 2.3.1.41 | scaffold00005_161952_163208 | -
rxn05347_c0: Acyl-[acyl-carrier-protein]:malonyl-[acyl-carrier-protein] C-acyltransferase (decarboxylating) | H+ + Malonyl-acyl-carrierprotein- + Acetyl-ACP -> CO2 + Acetoacetyl-ACP + ACP | cytosol | 2.3.1.179, 2.3.1.41 | scaffold00003_2455_3417 or scaffold00005_161952_163208 | -

Genes: scaffold00006_197374_196649, scaffold00003_2455_3417, scaffold00005_161952_163208